Pathway: Biosynthesis of nucleotide sugars - Candidatus Legionella polyplacis
KEGG pathway les01250
Organism: Candidatus Legionella polyplacis (Prokaryotes > Bacteria > other Gammaproteobacteria > Legionella)
Genes are placed on KEGG's reference pathway by orthology. The organism may not use every step.
Class: Pathway map

## Reactions
- UDP-N-acetyl-alpha-D-glucosamine => UDP-N-acetyl-3-(1-carboxyvinyl)-D-glucosamine. Phosphoenolpyruvate + UDP-N-acetyl-alpha-D-glucosamine <=> UDP-N-acetyl-3-(1-carboxyvinyl)-D-glucosamine + Orthophosphate (R00660, EC 2.5.1.7). Catalysed by UDP-N-acetylglucosamine 1-carboxyvinyltransferase: murA (CCU22_00335).
- UDP-N-acetyl-3-(1-carboxyvinyl)-D-glucosamine => UDP-N-acetylmuramate. UDP-N-acetylmuramate + NAD+ <=> UDP-N-acetyl-3-(1-carboxyvinyl)-D-glucosamine + NADH + H+ (R03191, EC 1.3.1.98). Catalysed by UDP-N-acetylmuramate dehydrogenase: CCU22_00945.
- UDP-N-acetyl-3-(1-carboxyvinyl)-D-glucosamine => UDP-N-acetylmuramate. UDP-N-acetylmuramate + NADP+ <=> UDP-N-acetyl-3-(1-carboxyvinyl)-D-glucosamine + NADPH + H+ (R03192, EC 1.3.1.98). Catalysed by UDP-N-acetylmuramate dehydrogenase: CCU22_00945.
- 3-Deoxy-D-manno-octulosonate 8-phosphate => 3-Deoxy-D-manno-octulosonate. 3-Deoxy-D-manno-octulosonate 8-phosphate + H2O <=> 3-Deoxy-D-manno-octulosonate + Orthophosphate (R03350, EC 3.1.3.45). Catalysed by 3-deoxy-D-manno-octulosonate 8-phosphate phosphatase (KDO 8-P phosphatase): CCU22_00345.
